AGORA2 Streptococcus sanguinis SK405: Nucleotide salvage pathway
Organism: Streptococcus sanguinis SK405
4 reactions and 7 genes.

1. Adenine Phosphoribosyltransferase (ADPT), EC 2.4.2.7, 2.4.2.8
   Adenine + 5-Phospho-alpha-D-ribose 1-diphosphate -> AMP + Diphosphate  (cytosol)
   Genes: HMPREF9390_RS08305 or DQM63_RS06835 [WP_002897341.1]
   Rhea 16612; KEGG R00190; MetaNetX MNXR95482

2. Guanine Phosphoribosyltransferase (GUAPRT), EC 2.4.2.22, 2.4.2.7, 2.4.2.8
   Guanine + 5-Phospho-alpha-D-ribose 1-diphosphate -> GMP + Diphosphate  (cytosol)
   Genes: HMPREF9390_RS11025
   Rhea 25427; KEGG R01229; MetaNetX MNXR100409

3. Hypoxanthine Phosphoribosyltransferase (Hypoxanthine) (HXPRT), EC 2.4.2.8
   Hypoxanthine + 5-Phospho-alpha-D-ribose 1-diphosphate -> IMP + Diphosphate  (cytosol)
   Genes: HMPREF9390_RS11025
   Rhea 17976; KEGG R01132; MetaNetX MNXR100752

4. uracil phosphoribosyltransferase (UPPRT), EC 2.4.2.9
   5-Phospho-alpha-D-ribose 1-diphosphate + uracil -> Diphosphate + UMP  (cytosol)
   Genes: HMPREF9390_RS08000 and (WP_002901456.1 or HMPREF9390_RS08000 or WP_032905340.1 or HMPREF9390_RS09785)
   KEGG R00966; MetaNetX MNXR105142